A KEGG organism pathway
Organism: Actinobacillus suis H91-0380 (Prokaryotes > Bacteria > other Gammaproteobacteria > Actinobacillus)
Projected from a reference pathway through KEGG orthologs, so not all of it need apply to this organism.

## Reaction sequence 1 (genes listed for only part of it)
Step 1: D-Glyceraldehyde 3-phosphate + Pyruvate <=> 1-Deoxy-D-xylulose 5-phosphate. Pyruvate + D-Glyceraldehyde 3-phosphate <=> 1-Deoxy-D-xylulose 5-phosphate + CO2 (R05636, EC 2.2.1.7). Catalysed by 1-deoxy-D-xylulose-5-phosphate synthase: ASU2_06080.
Step 2: 1-Deoxy-D-xylulose 5-phosphate => 2-C-Methyl-D-erythritol 4-phosphate. 2-C-Methyl-D-erythritol 4-phosphate + NADP+ <=> 1-Deoxy-D-xylulose 5-phosphate + NADPH + H+ (R05688, EC 1.1.1.267). Catalysed by 1-deoxy-D-xylulose-5-phosphate reductoisomerase: ASU2_05125.
Step 3: 2-C-Methyl-D-erythritol 4-phosphate => 4-(Cytidine 5'-diphospho)-2-C-methyl-D-erythritol. 2-C-Methyl-D-erythritol 4-phosphate + CTP <=> 4-(Cytidine 5'-diphospho)-2-C-methyl-D-erythritol + Diphosphate (R05633, EC 2.7.7.60). Catalysed by 2-C-methyl-D-erythritol 4-phosphate cytidylyltransferase: ispD (ASU2_02945).
Step 4: 4-(Cytidine 5'-diphospho)-2-C-methyl-D-erythritol => 2-Phospho-4-(cytidine 5'-diphospho)-2-C-methyl-D-erythritol. 4-(Cytidine 5'-diphospho)-2-C-methyl-D-erythritol + ATP <=> 2-Phospho-4-(cytidine 5'-diphospho)-2-C-methyl-D-erythritol + ADP (R05634, EC 2.7.1.148). Catalysed by 4-diphosphocytidyl-2-C-methyl-D-erythritol kinase: ipk (ASU2_03090).
Step 5: 2-Phospho-4-(cytidine 5'-diphospho)-2-C-methyl-D-erythritol => 2-C-Methyl-D-erythritol 2,4-cyclodiphosphate. 2-Phospho-4-(cytidine 5'-diphospho)-2-C-methyl-D-erythritol <=> 2-C-Methyl-D-erythritol 2,4-cyclodiphosphate + CMP (R05637, EC 4.6.1.12). Catalysed by 2-C-methyl-D-erythritol 2,4-cyclodiphosphate synthase: ispF (ASU2_02940).
Step 6: 2-C-Methyl-D-erythritol 2,4-cyclodiphosphate => 1-Hydroxy-2-methyl-2-butenyl 4-diphosphate. 2-C-Methyl-D-erythritol 2,4-cyclodiphosphate + 2 Reduced ferredoxin <=> 1-Hydroxy-2-methyl-2-butenyl 4-diphosphate + H2O + 2 Oxidized ferredoxin (R08689, EC 1.17.7.1). Catalysed by (E)-4-hydroxy-3-methylbut-2-enyl-diphosphate synthase: ispG (ASU2_00820). Alternatively: 1-Hydroxy-2-methyl-2-butenyl 4-diphosphate + H2O + Oxidized flavodoxin <=> 2-C-Methyl-D-erythritol 2,4-cyclodiphosphate + Reduced flavodoxin (R10859, EC 1.17.7.3). Catalysed by (E)-4-hydroxy-3-methylbut-2-enyl-diphosphate synthase: ispG.
Step 7: 1-Hydroxy-2-methyl-2-butenyl 4-diphosphate => Isopentenyl diphosphate. 1-Hydroxy-2-methyl-2-butenyl 4-diphosphate + 2 Reduced ferredoxin + 2 H+ <=> Isopentenyl diphosphate + 2 Oxidized ferredoxin + H2O (R05884, EC 1.17.7.4). Catalysed by 4-hydroxy-3-methylbut-2-en-1-yl diphosphate reductase: ispH (ASU2_08730).
Step 8: Isopentenyl diphosphate <=> Dimethylallyl diphosphate. Reaction R01123. No gene is listed for this step.

## Reaction sequence 2 (genes listed for only part of it)
Step 1: Dimethylallyl diphosphate + Isopentenyl diphosphate => Geranyl diphosphate. Dimethylallyl diphosphate + Isopentenyl diphosphate <=> Diphosphate + Geranyl diphosphate (R01658, EC 2.5.1.1). Catalysed by farnesyl diphosphate synthase: ASU2_04620.
Step 2: Geranyl diphosphate + Isopentenyl diphosphate => trans,trans-Farnesyl diphosphate. Geranyl diphosphate + Isopentenyl diphosphate <=> Diphosphate + trans,trans-Farnesyl diphosphate (R02003, EC 2.5.1.10). Catalysed by farnesyl diphosphate synthase: ASU2_04620.
Step 3: trans,trans-Farnesyl diphosphate + Isopentenyl diphosphate => Geranylgeranyl diphosphate. Reaction R02061. No gene is listed for this step.

## Further reactions
* trans-Anhydromevalonate 5-phosphate => Isopentenyl phosphate. trans-Anhydromevalonate 5-phosphate <=> Isopentenyl phosphate + CO2 (R12895, EC 4.1.1.126). Catalysed by flavin prenyltransferase: ASU2_03420.
* 1-Hydroxy-2-methyl-2-butenyl 4-diphosphate => Dimethylallyl diphosphate. Dimethylallyl diphosphate + 2 Oxidized ferredoxin + H2O <=> 1-Hydroxy-2-methyl-2-butenyl 4-diphosphate + 2 Reduced ferredoxin + 2 H+ (R08210, EC 1.17.7.4). Catalysed by 4-hydroxy-3-methylbut-2-en-1-yl diphosphate reductase: ispH.
* trans,trans-Farnesyl diphosphate => di-trans,poly-cis-Undecaprenyl diphosphate. trans,trans-Farnesyl diphosphate + 8 Isopentenyl diphosphate <=> di-trans,poly-cis-Undecaprenyl diphosphate + 8 Diphosphate (R06447, EC 2.5.1.31). Catalysed by undecaprenyl diphosphate synthase: ASU2_02435.
* trans,trans-Farnesyl diphosphate => all-trans-Octaprenyl diphosphate. trans,trans-Farnesyl diphosphate + 5 Isopentenyl diphosphate <=> all-trans-Octaprenyl diphosphate + 5 Diphosphate (R09248, EC 2.5.1.90). Catalysed by octaprenyl-diphosphate synthase: ASU2_00070.

The pathway described above: Terpenoid backbone biosynthesis - Actinobacillus suis H91-0380
KEGG pathway asi00900
Class: Metabolism > Metabolism of terpenoids and polyketides
